AGORA2 Cutibacterium acnes HL038PA1: Zeatin biosynthesis
Organism: Cutibacterium acnes HL038PA1
3 reactions and 3 genes.

1. 2-Isopentenyl-diphosphate:ATP delta2-isopentenyltransferase (2IPDPIPT)
   ATP + Dimethylallyl diphosphate + H+ <=> Isopentenyladenosine-5-triphosphate + Diphosphate  (cytosol)
   Genes: WP_002517047.1 or HMPREF9583_RS09360

2. O-Acetyl-L-serine acetate-lyase (adding N6-substituted adenine) (ASAL)
   O-Acetyl-L-serine + trans-Zeatin <=> Acetate + H+ + Lupinate  (cytosol)
   Genes: WP_002515322.1

3. 2-Isopentenyl-diphosphate:ADP delta2-isopentenyltransferase (IPDPIPT)
   ADP + Dimethylallyl diphosphate + H+ <=> Isopnetenyladenosine-5-diphosphate + Diphosphate  (cytosol)
   Genes: WP_002517047.1 or HMPREF9583_RS09360

Genes: WP_002517047.1, HMPREF9583_RS09360, WP_002515322.1